Transport, extracellular in an organism or community that the file does not name
Subsystem of NT5005 (franciscozorrilla/melanie_screen_GEMs), a genome-scale metabolic model of an organism or community that the file does not name. It holds 42 reactions and 22 genes.
The model file names no subsystems; reactions are grouped by the subsystem or pathway that their identifiers have in BiGG, VMH, KEGG or MetaCyc, so a group may be only a fragment of its pathway.

1. 4 aminobutyrate reversible transport in via proton symport
   4-Aminobutanoate [extracellular space] + H+ [extracellular space] <=> 4-Aminobutanoate [cytosol] + H+ [cytosol]
   Genes: NZ_CP022413_2_2812

2. Acetaldehyde reversible transport
   Acetaldehyde [extracellular space] <=> Acetaldehyde [cytosol]
   Genes: none (spontaneous)

3. N-acetyl-D-mannosamine transport via PTS
   Phosphoenolpyruvate [cytosol] + N-Acetyl-D-mannosamine [extracellular space] => N-Acetyl-D-mannosamine 6-phosphate [cytosol] + Pyruvate [cytosol]
   Genes: NZ_CP022413_2_1021 and NZ_CP022413_2_1022

4. N-acetylneuraminate proton symport
   N-Acetylneuraminate [extracellular space] + H+ [extracellular space] => N-Acetylneuraminate [cytosol] + H+ [cytosol]

5. Acetate reversible transport via proton symport
   Acetate [extracellular space] + H+ [extracellular space] <=> Acetate [cytosol] + H+ [cytosol]

6. L alanine reversible transport via proton symport
   L-Alanine [extracellular space] + H+ [extracellular space] <=> L-Alanine [cytosol] + H+ [cytosol]
   Genes: NZ_CP022413_2_2839 or NZ_CP022413_2_324

7. Alanine-Sodium symporter
   L-Alanine [extracellular space] + Sodium [extracellular space] => L-Alanine [cytosol] + Sodium [cytosol]
   Genes: NZ_CP022413_2_1014 or NZ_CP022413_2_2839

8. D arabinose reversible transport
   D Arabinose [extracellular space] <=> D Arabinose [cytosol]

9. L arganine reversible transport via proton symport
   L-Arginine [extracellular space] + H+ [extracellular space] => L-Arginine [cytosol] + H+ [cytosol]
   Genes: NZ_CP022413_2_2812

10. Benzoate transport (diffusion)
   Benzoate [extracellular space] <=> Benzoate [cytosol]
   Genes: none (spontaneous)

11. Lysine/Cadaverine antiporter
   1,5-Diaminopentane [cytosol] + H+ [extracellular space] + L-Lysine [extracellular space] => H+ [cytosol] + L-Lysine [cytosol] + 1,5-Diaminopentane [extracellular space]

12. Choline transport via proton symport
   Choline [extracellular space] + H+ [extracellular space] <=> Choline [cytosol] + H+ [cytosol]
   Genes: NZ_CP022413_2_97

13. CO2 transporter via diffusion
   CO2 [extracellular space] <=> CO2 [cytosol]
   Genes: none (spontaneous)

14. CO transporter via diffusion
   Carbon monoxide [cytosol] <=> Carbon monoxide [extracellular space]

15. Carnitine/butyrobetaine antiporter
   Gamma-butyrobetaine [cytosol] + L-Carnitine [extracellular space] => L-Carnitine [cytosol] + Gamma-butyrobetaine [extracellular space]

16. M-diaminopimelic acid ABC transport
   ATP [cytosol] + H2O [cytosol] + Meso-2,6-Diaminoheptanedioate [extracellular space] => Meso-2,6-Diaminoheptanedioate [cytosol] + ADP [cytosol] + H+ [cytosol] + Phosphate [cytosol]

17. Deoxycytidine transport in via proton symport
   Deoxycytidine [extracellular space] + H+ [extracellular space] => Deoxycytidine [cytosol] + H+ [cytosol]

18. Deoxyribose transport via ABC system
   ATP [cytosol] + H2O [cytosol] + Deoxyribose [extracellular space] => ADP [cytosol] + H+ [cytosol] + Phosphate [cytosol] + Deoxyribose [cytosol]
   Genes: NZ_CP022413_2_1713 and NZ_CP022413_2_2727 and NZ_CP022413_2_369

19. Fructose transport via PEP:Pyr PTS (f6p generating)
   Phosphoenolpyruvate [cytosol] + D-Fructose [extracellular space] => D-Fructose 6-phosphate [cytosol] + Pyruvate [cytosol]
   Genes: NZ_CP022413_2_1021 and NZ_CP022413_2_1022

20. D-glucose transport in via proton symport
   D-Glucose [extracellular space] + H+ [extracellular space] => D-Glucose [cytosol] + H+ [cytosol]
   Genes: NZ_CP022413_2_2532

21. Glycolate transport via proton symport, reversible
   Glycolate [extracellular space] + H+ [extracellular space] <=> Glycolate [cytosol] + H+ [cytosol]

22. Glycine reversible transport via proton symport
   Glycine [extracellular space] + H+ [extracellular space] <=> Glycine [cytosol] + H+ [cytosol]
   Genes: NZ_CP022413_2_2839

23. Glutathione transport
   Reduced glutathione [extracellular space] => Reduced glutathione [cytosol]

24. Guanine reversible transport via proton symport
   Guanine [extracellular space] + H+ [extracellular space] => Guanine [cytosol] + H+ [cytosol]
   Genes: NZ_CP022413_2_2782

25. H2O transport via diffusion
   H2O [extracellular space] <=> H2O [cytosol]
   Genes: none (spontaneous)

26. H2St
   Hydrogen sulfide [extracellular space] <=> Hydrogen sulfide [cytosol]
   Genes: none (spontaneous)

27. Hypoxanthine reversible transport via proton symport
   H+ [extracellular space] + Hypoxanthine [extracellular space] => H+ [cytosol] + Hypoxanthine [cytosol]
   Genes: NZ_CP022413_2_2782

28. Potassium reversible transport  via proton symport
   H+ [extracellular space] + Potassium [extracellular space] => H+ [cytosol] + Potassium [cytosol]
   Genes: NZ_CP022413_2_404 or NZ_CP022413_2_610 or (NZ_CP022413_2_404 and NZ_CP022413_2_566)

29. L lysine reversible transport via proton symport
   H+ [extracellular space] + L-Lysine [extracellular space] => H+ [cytosol] + L-Lysine [cytosol]
   Genes: NZ_CP022413_2_2812

30. Maltopentaose transport via ABC system
   ATP [cytosol] + H2O [cytosol] + Maltopentaose [extracellular space] => ADP [cytosol] + H+ [cytosol] + Maltopentaose [cytosol] + Phosphate [cytosol]
   Genes: NZ_CP022413_2_471 and NZ_CP022413_2_624

31. Maltotetraose transport via ABC system, EC 3.6.3
   ATP [cytosol] + H2O [cytosol] + Maltotetraose [extracellular space] => ADP [cytosol] + H+ [cytosol] + Maltotetraose [cytosol] + Phosphate [cytosol]
   Genes: (NZ_CP022413_2_25 and NZ_CP022413_2_26) or (NZ_CP022413_2_471 and NZ_CP022413_2_624)

32. D mannose transport in via proton symport
   H+ [extracellular space] + D-Mannose [extracellular space] => H+ [cytosol] + D-Mannose [cytosol]
   Genes: NZ_CP022413_2_2532

33. Sodium proton antiporter  HNA is 11
   Sodium [cytosol] + H+ [extracellular space] => H+ [cytosol] + Sodium [extracellular space]
   Genes: NZ_CP022413_2_2381 or NZ_CP022413_2_2412

34. Sodium proton antiporter (H:NA is 1.5)
   2 Sodium [cytosol] + 3 H+ [extracellular space] => 3 H+ [cytosol] + 2 Sodium [extracellular space]
   Genes: NZ_CP022413_2_438

35. Nicotinamide acid uptake
   Nicotinamide [extracellular space] => Nicotinamide [cytosol]

36. Ammonia reversible transport
   Ammonium [extracellular space] <=> Ammonium [cytosol]
   Genes: none (spontaneous)

37. NO transport (diffusion)
   Nitric oxide [extracellular space] <=> Nitric oxide [cytosol]

38. O2 transport  diffusion
   O2 [extracellular space] <=> O2 [cytosol]
   Genes: none (spontaneous)

39. Putrescine/ornithine antiporter
   Ornithine [cytosol] + Putrescine [extracellular space] <=> Putrescine [cytosol] + Ornithine [extracellular space]
   Genes: NZ_CP022413_2_2812

40. Pyridoxine transport via diffusion
   Pyridoxine [extracellular space] <=> Pyridoxine [cytosol]

41. Spermidine transport out via proton antiport
   Spermidine [cytosol] + H+ [extracellular space] => H+ [cytosol] + Spermidine [extracellular space]

42. Succinate transport via proton symport
   H+ [extracellular space] + Succinate [extracellular space] <=> H+ [cytosol] + Succinate [cytosol]